AGORA2 Acinetobacter baumannii MDR ZJ06: Vitamin B2 metabolism
Organism: Acinetobacter baumannii MDR ZJ06
13 reactions and 13 genes.

reaction | equation | compartment | EC | gene rule | PMID
3,4-Dihydroxy-2-butanone-4-phosphate synthase | D-ribulose 5-phosphate(2-) → 3,4-dihydroxy-2-butanone 4-phosphate + Formate + proton | cytosol | 4.1.99.12 | 497978.4."3670_6.peg or 497978.4.812_6".peg | -
riboflavin synthase | 4-(1-D-Ribitylamino)-5-aminouracil + 3,4-dihydroxy-2-butanone 4-phosphate → 6,7-Dimethyl-8-(1-D-ribityl)lumazine + 2 Water + hydrogenphosphate | cytosol | 2.5.1.9 | 497978.4.3671_8.peg | -
riboflavin synthase | 2 6,7-Dimethyl-8-(1-D-ribityl)lumazine → 4-(1-D-Ribitylamino)-5-aminouracil + Riboflavin | cytosol | 2.5.1.9 | 497978.4.278_12.peg | -
Riboflavin Kinase | ATP + Riboflavin → ADP + FMN + proton | cytosol | 2.7.1.26 | 497978.4.44_17_19.peg | -
FMN Adenylyltransferase | ATP + FMN + proton → Flavin adenine dinucleotide oxidized + Diphosphate | cytosol | 2.7.7.2 | 497978.4.44_17_19.peg | -
FMN reductase | FMN + proton + Nicotinamide adenine dinucleotide - reduced → Reduced FMN + Nicotinamide adenine dinucleotide | cytosol | 1.5.1.29 | ABZJ_RS18260 | -
diaminohydroxyphosphoribosylaminopryrimidine deaminase (25drapp) | 2,5-Diamino-6-(ribosylamino)-4-(3H)-pyrimidinone 5-phosphate + Water + proton → 5-Amino-6-(5-phosphoribosylamino)uracil + Ammonium | cytosol | 3.5.4.26 | 497978.4.276_2_5.peg | -
5-amino-6-(5-phosphoribosylamino)uracil reductase | 5-Amino-6-(5-phosphoribosylamino)uracil + proton + Nicotinamide adenine dinucleotide phosphate - reduced → 5-Amino-6-(5-phosphoribitylamino)uracil + Nicotinamide adenine dinucleotide phosphate | cytosol | 1.1.1.193 | 497978.4.276_2_5.peg | -
pyrimidine phosphatase | 5-Amino-6-(5-phosphoribitylamino)uracil + Water → 4-(1-D-Ribitylamino)-5-aminouracil + hydrogenphosphate | cytosol | 3.1.3.- | - | -
GTP cyclohydrolase II | GTP + 3 Water → 2,5-Diamino-6-hydroxy-4-(5-phosphoribosylamino)-pyrimidine + Formate + 2 proton + Diphosphate | cytosol | 3.5.4.25 | 497978.4."3388.peg or 497978.4.3670_6".peg | -
diaminohydroxyphosphoribosylaminopyrimidine deaminase | 2,5-Diamino-6-hydroxy-4-(5-phosphoribosylamino)-pyrimidine + Water + proton → 5-Amino-6-(5-phosphoribosylamino)uracil + Ammonium | cytosol | 3.5.4.26 | ABZJ_RS01430 and ABZJ_RS01430 | -
GTP diphosphokinase | ATP + GTP → AMP + Guanosine 3-diphosphate 5-triphosphate + proton | cytosol | 2.7.6.5 | ABZJ_RS03160 or ABZJ_RS17605 | -
5-Nucleotidase (dTMP) | Water + NMN → hydrogenphosphate + N-Ribosylnicotinamide | cytosol | 3.1.3.35, 3.1.3.5, 3.1.3.89 | ABZJ_RS09700 | -

Genes: 497978.4.276_2_5.peg, 497978.4."3670_6.peg, 497978.4.812_6".peg, ABZJ_RS01430, 497978.4.44_17_19.peg, ABZJ_RS18260, 497978.4."3388.peg, 497978.4.3670_6".peg, ABZJ_RS03160, ABZJ_RS17605, ABZJ_RS09700, 497978.4.3671_8.peg, 497978.4.278_12.peg